Organism: Parabacteroides merdae ATCC 43184
Category: Metabolite Pathway / Metabolic
Propagated by homology from SMP0002038

Summary
Cytidine and uridine are transported through their corresponding nucleoside hydrogen symporters. Once cytidine is incorporated into the cytosol, it is deaminated through a reaction with water and a hydrogen ion through a cytidine deaminase resulting in the release of ammonium and uridine. Uridine is then lyased by a phosphate through a uridine phosphorylase resulting in the release of a uracil and an alpha-D-ribose-1-phosphate. This compound is then transformed into an isomer D-ribose 5-phosphate through an alpha-D-ribose 1,5-phosphomutase. This compound is then incorporated into the pentose phosphate pathway.

Pathway: Pyrimidine Ribonucleosides Degradation (SMP0501409)